A KEGG organism pathway
Organism: Bifidobacterium longum subsp. longum BBMN68 (Prokaryotes > Bacteria > Actinomycetota > Bifidobacterium)
Genes are placed on KEGG's reference pathway by orthology. The organism may not use every step.

Reactions:
  1-Hydroxymethylnaphthalene => 1-Naphthaldehyde. 1-Hydroxymethylnaphthalene + NAD+ <=> 1-Naphthaldehyde + NADH + H+ (R06917, EC 1.1.1.1). Catalysed by acetaldehyde dehydrogenase / alcohol dehydrogenase: putA2 (BBMN68_1612).
  (2-Naphthyl)methanol => 2-Naphthaldehyde. (2-Naphthyl)methanol + NAD+ <=> 2-Naphthaldehyde + NADH + H+ (R06927, EC 1.1.1.1). Catalysed by acetaldehyde dehydrogenase / alcohol dehydrogenase: putA2.

Name of this pathway: Naphthalene degradation - Bifidobacterium longum subsp. longum BBMN68
KEGG pathway blb00626
Class: Metabolism > Xenobiotics biodegradation and metabolism
